Thiamine metabolism in Bifidobacterium longum
Subsystem of Bifidobacterium_longum_subsp__infantis_ATCC_15697_=_JCM_1222_SEED_model (Waschina/gapseqEval), a genome-scale metabolic model of Bifidobacterium longum. It holds 7 reactions and 6 genes.
The model file names no subsystems; reactions are grouped by the subsystem or pathway that their identifiers have in BiGG, VMH, KEGG or MetaCyc, so a group may be only a fragment of its pathway.

- ATP + Thiamin ⇌ AMP + TPP + H+ in the cytosol_0. ATP thiamine diphosphotransferase (EC 2.7.6.2), encoded by fig|391904.5.peg.905.
- H2O + Thiamin → H+ + Toxopyrimidine + 4-Methyl-5--2-hydroxyethyl-thiazole in the cytosol_0. Thiamin hydrolase (EC 3.5.99.2), encoded by fig|391904.5.peg.884.
- ATP + Toxopyrimidine ⇌ ADP + H+ + 4-Amino-5-phosphomethyl-2-methylpyrimidine in the cytosol_0. ATP:4-amino-5-hydroxymethyl-2-methylpyrimidine 5-phosphotransferase (EC 2.7.1.49), encoded by fig|391904.5.peg.792.
- ATP + H+ + 4-Amino-5-phosphomethyl-2-methylpyrimidine ⇌ ADP + 4-Amino-2-methyl-5-diphosphomethylpyrimidine in the cytosol_0. ATP:4-amino-2-methyl-5-phosphomethylpyrimidine phosphotransferase (EC 2.7.4.7), encoded by fig|391904.5.peg.792.
- 4-Methyl-5--2-phosphoethyl-thiazole + 4-Amino-2-methyl-5-diphosphomethylpyrimidine ⇌ PPi + Thiamine phosphate in the cytosol_0. 2 methyl 4 amino 5 hydroxymethylpyrimidine diphosphate 4 methyl 5 2 phosphoethyl thiazole 2 methyl 4 aminopyridine 5 methenyltransferase (EC 2.5.1.3), encoded by fig|391904.5.peg.794.
- ATP + 4-Methyl-5--2-hydroxyethyl-thiazole ⇌ ADP + H+ + 4-Methyl-5--2-phosphoethyl-thiazole in the cytosol_0. ATP:4-methyl-5-(2-hydroxyethyl)-thiazole 2-phosphotransferase (EC 2.7.1.50), encoded by fig|391904.5.peg.795.
- Pyruvate + H+ + Glyceraldehyde3-phosphate → CO2 + 1-deoxy-D-xylulose5-phosphate in the cytosol_0. 1-Deoxy-D-xylulose-5-phosphate pyruvate-lyase (carboxylating) (EC 2.2.1.7), encoded by fig|391904.5.peg.1996.

Genes: fig|391904.5.peg.794, fig|391904.5.peg.792, fig|391904.5.peg.905, fig|391904.5.peg.884, fig|391904.5.peg.1996, fig|391904.5.peg.795